# Lipopolysaccharide biosynthesis - Mannheimia haemolytica USMARC_2286
KEGG pathway mhal00540
Organism: Mannheimia haemolytica USMARC_2286 (Prokaryotes > Bacteria > other Gammaproteobacteria > Mannheimia)
Projected from a reference pathway through KEGG orthologs, so not all of it need apply to this organism.
Class: Metabolism > Glycan biosynthesis and metabolism

[KDO2-lipid A biosynthesis, Raetz pathway, LpxL-LpxM type (module M00060, complete in this genome)]
Step 1: UDP-N-acetyl-alpha-D-glucosamine => UDP-3-O-(3-hydroxytetradecanoyl)-N-acetylglucosamine. (3R)-3-Hydroxytetradecanoyl-[acyl-carrier protein] + UDP-N-acetyl-alpha-D-glucosamine <=> Acyl-carrier protein + UDP-3-O-(3-hydroxytetradecanoyl)-N-acetylglucosamine (R04567, EC 2.3.1.129). Catalysed by UDP-N-acetylglucosamine acyltransferase: N220_05235.
Step 2: UDP-3-O-(3-hydroxytetradecanoyl)-N-acetylglucosamine => UDP-3-O-(3-hydroxytetradecanoyl)-D-glucosamine. UDP-3-O-(3-hydroxytetradecanoyl)-N-acetylglucosamine + H2O <=> UDP-3-O-(3-hydroxytetradecanoyl)-D-glucosamine + Acetate (R04587, EC 3.5.1.108). Catalysed by UDP-3-O-[3-hydroxymyristoyl] N-acetylglucosamine deacetylase: lpxC (N220_11705).
Step 3: UDP-3-O-(3-hydroxytetradecanoyl)-D-glucosamine => UDP-2,3-bis(3-hydroxytetradecanoyl)glucosamine. UDP-3-O-(3-hydroxytetradecanoyl)-D-glucosamine + (3R)-3-Hydroxytetradecanoyl-[acyl-carrier protein] <=> UDP-2,3-bis(3-hydroxytetradecanoyl)glucosamine + Acyl-carrier protein (R04550, EC 2.3.1.191). Catalysed by UDP-3-O-[3-hydroxymyristoyl] glucosamine N-acyltransferase: lpxD (N220_05245).
Step 4: UDP-2,3-bis(3-hydroxytetradecanoyl)glucosamine => Lipid X. UDP-2,3-bis(3-hydroxytetradecanoyl)glucosamine + H2O <=> UMP + Lipid X (R04549, EC 3.6.1.54). Catalysed by UDP-2,3-diacylglucosamine hydrolase: N220_12745.
Step 5: UDP-2,3-bis(3-hydroxytetradecanoyl)glucosamine + Lipid X => Lipid A disaccharide. UDP-2,3-bis(3-hydroxytetradecanoyl)glucosamine + Lipid X <=> UDP + Lipid A disaccharide (R04606, EC 2.4.1.182). Catalysed by lipid-A-disaccharide synthase: lpxB (N220_12915).
Step 6: Lipid A disaccharide => 2,3,2'3'-Tetrakis(3-hydroxytetradecanoyl)-D-glucosaminyl-1,6-beta-D-glucosamine 1,4'-bisphosphate. ATP + Lipid A disaccharide <=> ADP + 2,3,2'3'-Tetrakis(3-hydroxytetradecanoyl)-D-glucosaminyl-1,6-beta-D-glucosamine 1,4'-bisphosphate (R04657, EC 2.7.1.130). Catalysed by tetraacyldisaccharide 4'-kinase: lpxK (N220_03345).
Step 7: 2,3,2'3'-Tetrakis(3-hydroxytetradecanoyl)-D-glucosaminyl-1,6-beta-D-glucosamine 1,4'-bisphosphate => 3-Deoxy-D-manno-octulosonyl-lipid IV(A). 2,3,2'3'-Tetrakis(3-hydroxytetradecanoyl)-D-glucosaminyl-1,6-beta-D-glucosamine 1,4'-bisphosphate + CMP-3-deoxy-D-manno-octulosonate <=> 3-Deoxy-D-manno-octulosonyl-lipid IV(A) + CMP (R04658, EC 2.4.99.12). Catalysed by 3-deoxy-D-manno-octulosonic-acid transferase: N220_09990.
Step 8: 3-Deoxy-D-manno-octulosonyl-lipid IV(A) => KDO2-lipid IVA. 3-Deoxy-D-manno-octulosonyl-lipid IV(A) + CMP-3-deoxy-D-manno-octulosonate <=> KDO2-lipid IVA + CMP (R05074, EC 2.4.99.13). Catalysed by 3-deoxy-D-manno-octulosonic-acid transferase: N220_09990.
Step 9: KDO2-lipid IVA => Lauroyl-KDO2-lipid IV(A). Dodecanoyl-[acyl-carrier protein] + KDO2-lipid IVA <=> Lauroyl-KDO2-lipid IV(A) + Acyl-carrier protein (R05146, EC 2.3.1.241). Catalysed by Kdo2-lipid IVA lauroyltransferase/acyltransferase: N220_04075.
Step 10: Lauroyl-KDO2-lipid IV(A) => KDO2-lipid A. Tetradecanoyl-[acp] + Lauroyl-KDO2-lipid IV(A) <=> KDO2-lipid A + Acyl-carrier protein (R05075, EC 2.3.1.243). Catalysed by lauroyl-Kdo2-lipid IVA myristoyltransferase: N220_03545.

[Further reactions]
  3-Deoxy-D-manno-octulosonyl-lipid IV(A) => 4-O-Phospho-alpha-Kdo-(2->6)-lipid IVA. 3-Deoxy-D-manno-octulosonyl-lipid IV(A) + ATP <=> 4-O-Phospho-alpha-Kdo-(2->6)-lipid IVA + ADP (R09767, EC 2.7.1.166). Catalysed by 3-deoxy-D-manno-octulosonic acid kinase: N220_09890.
  (9Z)-Hexadec-9-enoyl-KDO2-lipid IV(A) => Palmitoleoyl-myristoyl-KDO2-lipid A. Tetradecanoyl-[acp] + (9Z)-Hexadec-9-enoyl-KDO2-lipid IV(A) <=> Palmitoleoyl-myristoyl-KDO2-lipid A + Acyl-carrier protein (R12197, EC 2.3.1.243). Catalysed by lauroyl-Kdo2-lipid IVA myristoyltransferase: N220_03545.
  Octadecanoyl-[acyl-carrier protein] + H. pylori KDO2-lipid IVA <=> Stearoyl-KDO2-lipid IVA + Acyl-carrier protein (R12193, EC 2.3.1.-). Catalysed by Kdo2-lipid IVA lauroyltransferase/acyltransferase: N220_04075.
  3-Deoxy-D-manno-octulosonyl-lipid IV(A) + CMP-3-deoxy-D-manno-octulosonate <=> Di[3-deoxy-D-manno-octulosonyl]-lipid IV(A) + CMP (R06285, EC 2.4.99.13). Catalysed by 3-deoxy-D-manno-octulosonic-acid transferase: N220_09990.

[Other genes on the map]
  N220_12080: ADP-heptose:LPS heptosyl transferase [K02841; EC 2.4.99.23]
  N220_12085: ADP-heptose:LPS heptosyl transferase [K02843; EC 2.4.99.24]

[Modules complete in this genome]
  KDO2-lipid A biosynthesis, Raetz pathway, LpxL-LpxM type (M00060)
